Organism: Saccharomyces cerevisiae S288C
Source: YMDB

Proteins:
Probable 1-acyl-sn-glycerol-3-phosphate acyltransferase (SLC1, YDL052C, P33333); Glycerol-3-phosphate O-acyltransferase 1 (GPT1, YBL011W, P32784); Glycerol-3-phosphate O-acyltransferase 2 (GPT2, YKR067W, P36148); Lysophospholipid acyltransferase (ALE1, YOR175C, Q08548); CDP-diacylglycerol--glycerol-3-phosphate 3-phosphatidyltransferase (PGS1, YCL004W, P25578); Phosphatidate cytidylyltransferase (CDS1, YBR029C, P38221); Cardiolipin synthase (CRD1, YDL142C, Q07560); Lipase 5 (TGL5, YOR081C, Q12043); Lipase 4 (TGL4, YKR089C, P36165); Phosphatidylglycerophosphatase GEP4, mitochondrial (GEP4, YHR100C, P38812); Taz1p (N1NWI7); Cld1p (N1P9W4); Mitochondrial distribution and morphology protein 35 (MDM35, YKL053C-A, O60200); Mitochondrial distribution and morphology protein 10 (MDM10, YAL010C, P18409); Maintenance of mitochondrial morphology protein 1 (MMM1, YLL006W, P41800); Mitochondrial distribution and morphology protein 34 (MDM34, YGL219C, P53083); Phosphatidate cytidylyltransferase, mitochondrial (TAM41, YGR046W, P53230); Protein UPS1, mitochondrial (UPS1, YLR193C, Q05776); Lysophosphatidic acid:oleoyl-CoA acyltransferase 1 (LOA1, YPR139C, Q06508); Mitochondrial distribution and morphology protein 12 (MDM12, YOL009C, Q92328)

Metabolites:
Coenzyme A; Glycerol 3-phosphate; Pyrophosphate; LPA(16:0/0:0); Cytidine triphosphate; Palmityl-CoA; Dihydroxyacetone phosphate; Cytidine monophosphate; NADPH; NADP; hexadec-2-enoyl-CoA; palmitoyl-CoA; hydron; water; phosphate; PA(16:0/16:1(9Z)); CL(10:0/10:0/15:1(9Z)/27:1(11Z)); 1-MLCL(0:0/16:0/16:0/16:0); 2-MLCL(16:0/16:0/16:0/0:0); CDP-DG(10:0/10:0); CDP-DG(15:1(9Z)/27:1(11Z)); PA(10:0/10:0); Glycerone phosphate; PG(10:0/10:0); PGP(10:0/10:0)

Reactions of these enzymes among the pathway's metabolites:
1. PA(10:0/10:0) + Hydrogen Ion + Cytidine triphosphate => Pyrophosphate + CDP-DG(10:0/10:0); enzyme: Phosphatidate cytidylyltransferase (CDS1), Phosphatidate cytidylyltransferase, mitochondrial (TAM41)
2. CDP-DG(10:0/10:0) + Glycerol 3-phosphate => PGP(10:0/10:0) + hydron + Cytidine monophosphate; enzyme: CDP-diacylglycerol--glycerol-3-phosphate 3-phosphatidyltransferase (PGS1)
3. PGP(10:0/10:0) + water => phosphate + PG(10:0/10:0); enzyme: Phosphatidylglycerophosphatase GEP4, mitochondrial (GEP4)
4. PG(10:0/10:0) + CDP-DG(15:1(9Z)/27:1(11Z)) => Cytidine monophosphate + Hydrogen Ion + CL(10:0/10:0/15:1(9Z)/27:1(11Z)); enzyme: Cardiolipin synthase (CRD1)
5. CL(10:0/10:0/15:1(9Z)/27:1(11Z)) => 1-MLCL(0:0/16:0/16:0/16:0); enzyme: Cld1p (N1P9W4)
6. 2-MLCL(16:0/16:0/16:0/0:0) => CL(10:0/10:0/15:1(9Z)/27:1(11Z)); enzyme: Taz1p (N1NWI7)

Pathway: Cardiolipin Biosynthesis CL(10:0/10:0/15:1(9Z)/27:1(11Z)) (PW003547)